SRR9206394.asm1 (Gibbons-Lab/2021_microbiome_course_data): Inorganic Ion Transport and Metabolism
Organism: an organism or community that the file does not name
46 reactions and 51 genes.
The model file names no subsystems; reactions are grouped by the subsystem or pathway that their identifiers have in BiGG, VMH, KEGG or MetaCyc, so a group may be only a fragment of its pathway.

1. Calcium / sodium antiporter (1:1)
   Calcium [cytosol] + Sodium [periplasm] <-> Calcium [periplasm] + Sodium [cytosol]
   Genes: k141_23_9
   Rhea 29255, 29256; MetaNetX MNXR96460

2. Chloride transport out via proton antiport (2:1) (periplasm)
   2 Chloride [cytosol] + H+ [periplasm] -> 2 Chloride [periplasm] + H+ [cytosol]
   Genes: k141_47_6 or k141_93_109
   Rhea 29567, 29568; MetaNetX MNXR96796

3. Copper (Cu+2) ABC transporter (periplasm), EC 3.6.3.4
   ATP [cytosol] + Copper [cytosol] + H2O [cytosol] -> ADP [cytosol] + Copper [periplasm] + H+ [cytosol] + Phosphate [cytosol]
   Genes: k141_93_73 or k141_95_54
   Rhea 10376, 10377; MetaNetX MNXR96950

4. Iron (II) transport via ABC system (periplasm)
   ATP [cytosol] + Fe2+ [periplasm] + H2O [cytosol] -> ADP [cytosol] + Fe2+ [cytosol] + H+ [cytosol] + Phosphate [cytosol]
   Genes: k141_71_46
   MetaNetX MNXR99504

5. Ferroxidase, EC 1.16.3.1
   4 Fe2+ + 4 H+ + O2 -> 4 Iron (Fe3+) + 2 H2O  (cytosol)
   Genes: k141_93_39
   Rhea 11148, 11149; KEGG R00078; MetaNetX MNXR99561

6. Iron (II) transport in via proton symport (periplasm)
   Fe2+ [periplasm] + H+ [periplasm] -> Fe2+ [cytosol] + H+ [cytosol]
   Genes: k141_51_74
   Rhea 29579, 29580; MetaNetX MNXR99501

7. Iron transport from ferric-dicitrate via ABC system (periplasm)
   ATP [cytosol] + Fe(III)dicitrate [periplasm] + H2O [cytosol] -> ADP [cytosol] + 2 Citrate [cytosol] + Iron (Fe3+) [cytosol] + H+ [cytosol] + Phosphate [cytosol]
   Genes: k141_64_66 or k141_86_41 or (k141_93_145 and k141_95_211)
   MetaNetX MNXR99508

8. Iron (III) transport via ABC system (periplasm to cytoplasm), EC 3.6.3.30
   ATP [cytosol] + Iron (Fe3+) [periplasm] + H2O [cytosol] -> ADP [cytosol] + Iron (Fe3+) [cytosol] + H+ [cytosol] + Phosphate [cytosol]
   Genes: k141_92_5
   Rhea 12332, 12333; MetaNetX MNXR99525

9. Fe-enterobactin transport via ABC system (periplasm), EC 3.6.3.34
   ATP [cytosol] + Fe-enterobactin [periplasm] + H2O [cytosol] -> ADP [cytosol] + Fe-enterobactin [cytosol] + H+ [cytosol] + Phosphate [cytosol]
   Genes: k141_93_145 and k141_95_211
   MetaNetX MNXR99546

10. Fe-enterobactin reduction (Fe(III)-unloading)
   FADH2 + 2 Fe-enterobactin -> 2 Enterochelin + FAD + 2 Fe2+ + 2 H+  (cytosol)
   MetaNetX MNXR99543

11. Enterochelin transport (secretion periplasm)
   Enterochelin [periplasm] + H+ [periplasm] -> Enterochelin [extracellular space] + H+ [cytosol]
   MetaNetX MNXR99548

12. Mercury (Hg+2) ABC transporter (periplasm)
   ATP [cytosol] + H2O [cytosol] + Mercury charged 2 [cytosol] -> ADP [cytosol] + H+ [cytosol] + Mercury charged 2 [periplasm] + Phosphate [cytosol]
   Genes: k141_93_73
   MetaNetX MNXR100623

13. Magnesium (+2) transport in via diffusion
   Magnesium [periplasm] -> Magnesium [cytosol]
   Genes: k141_99_48
   Rhea 29827, 29828; MetaNetX MNXR101507

14. Magnesium (Mg+2) ABC transporter (ubtake, periplasm), EC 3.6.3.2
   ATP [cytosol] + H2O [cytosol] + Magnesium [periplasm] -> ADP [cytosol] + H+ [cytosol] + Magnesium [cytosol] + Phosphate [cytosol]
   Genes: k141_56_15 or k141_59_26 or (k141_85_104 and k141_99_48)
   Rhea 10260, 10261; MetaNetX MNXR101505

15. Molybdate transport via ABC system (periplasm), EC 3.6.3.29
   ATP [cytosol] + H2O [cytosol] + Molybdate [periplasm] -> ADP [cytosol] + H+ [cytosol] + Molybdate [cytosol] + Phosphate [cytosol]
   Genes: k141_34_44 or k141_34_58 or k141_63_12 or k141_64_95 or k141_89_123 or k141_95_67 or (k141_64_95 and k141_89_123)
   Rhea 22020, 22021; MetaNetX MNXR101689

16. Sodium proton antiporter (H:NA is 2) (periplasm)
   2 H+ [periplasm] + Sodium [cytosol] -> 2 H+ [cytosol] + Sodium [periplasm]
   Genes: k141_51_67
   Rhea 29251, 29252; MetaNetX MNXR101915

17. Sodium transport out via proton antiport (cytoplasm to periplasm)
   H+ [periplasm] + Sodium [cytosol] -> H+ [cytosol] + Sodium [periplasm]
   Genes: k141_66_17 or k141_85_69 or k141_93_16 or k141_98_9
   Rhea 29419, 29420; MetaNetX MNXR101803

18. Ammonia reversible transport (periplasm)
   Ammonium [periplasm] <-> Ammonium [cytosol]
   Genes: k141_51_162 (can also be spontaneous)
   Rhea 28747, 28748; MetaNetX MNXR101950

19. O2 transport via diffusion (periplasm)
   O2 [periplasm] <-> O2 [cytosol]
   Genes: none (spontaneous)
   MetaNetX MNXR102090

20. Phosphate export via facillated diffusion (periplasm)
   Phosphate [cytosol] -> Phosphate [periplasm]
   Genes: k141_56_18

21. Phosphate transport via ABC system (uptake, periplasm), EC 3.6.3.27
   ATP [cytosol] + H2O [cytosol] + Phosphate [periplasm] -> ADP [cytosol] + H+ [cytosol] + 2 Phosphate [cytosol]
   Genes: k141_89_122 and k141_89_123 and k141_89_124
   Rhea 24440, 24441; MetaNetX MNXR102870

22. Salmochelin S4 Fe III transport via ABC system periplasm
   ATP [cytosol] + H2O [cytosol] + Salmochelin-S4-Fe-III [periplasm] -> ADP [cytosol] + H+ [cytosol] + Phosphate [cytosol] + Salmochelin-S4-Fe-III [cytosol]
   Genes: k141_93_145 and k141_95_211
   MetaNetX MNXR104256

23. Salmochelin S4 Fe III reduction Fe III unloading
   FADH2 + 2 Salmochelin-S4-Fe-III -> FAD + 2 Fe2+ + 4 H+ + 2 Salmochelin-S4  (cytosol)
   MetaNetX MNXR104253

24. Salmochelin S4 transport secretion periplasm
   H+ [periplasm] + Salmochelin-S4 [periplasm] -> H+ [cytosol] + Salmochelin-S4 [extracellular space]
   MetaNetX MNXR104261

25. Selenite transport via diffusion, cytosol
   Selenite [extracellular space] <-> Selenite [cytosol]
   Rhea 34891, 34892; MetaNetX MNXR104325

26. Selenate transport via proton symport (periplasm)
   2 H+ [periplasm] + Selenate [periplasm] -> 2 H+ [cytosol] + Selenate [cytosol]
   Genes: k141_95_67
   MetaNetX MNXR104328

27. Sulfate transport in via proton symport (periplasm to cytoplasm)
   H+ [periplasm] + Sulfate [periplasm] -> H+ [cytosol] + Sulfate [cytosol]
   Genes: k141_23_73
   Rhea 28574, 28575; MetaNetX MNXR104466

28. Sulfate transport via ABC system (periplasm), EC 3.6.3.25
   ATP [cytosol] + H2O [cytosol] + Sulfate [periplasm] -> ADP [cytosol] + H+ [cytosol] + Phosphate [cytosol] + Sulfate [cytosol]
   Genes: k141_34_58 or k141_44_42 or k141_63_12 or k141_64_95 or k141_89_123 or k141_95_67 or (k141_64_95 and k141_89_123)
   Rhea 10192, 10193; MetaNetX MNXR104655

29. Thiosulfate transport via ABC system (periplasm), EC 3.6.3.25
   ATP [cytosol] + H2O [cytosol] + Thiosulfate [periplasm] -> ADP [cytosol] + H+ [cytosol] + Phosphate [cytosol] + Thiosulfate [cytosol]
   Genes: k141_34_58 or k141_63_12 or k141_95_67
   Rhea 29871, 29872; MetaNetX MNXR104964

30. Cadmium (Cd+2) ABC transporter (periplasm), EC 3.6.3.3, 3.6.3.46
   ATP [cytosol] + Cadmium [cytosol] + H2O [cytosol] -> ADP [cytosol] + Cadmium [periplasm] + H+ [cytosol] + Phosphate [cytosol]
   Genes: k141_93_73
   Rhea 12132, 12133; MetaNetX MNXR96495

31. Cadmium (+2) transport in via permease (no H+)
   Cadmium [periplasm] -> Cadmium [cytosol]
   Rhea 28707, 28708; MetaNetX MNXR96499

32. Cadmium (Cd+2) transport out via proton antiport (periplasm)
   Cadmium [cytosol] + H+ [periplasm] -> Cadmium [periplasm] + H+ [cytosol]
   Genes: k141_51_201
   Rhea 28739, 28740; MetaNetX MNXR96497

33. Cobalt (Co+2) ABC transporter (periplasm)
   ATP [cytosol] + Co2+ [cytosol] + H2O [cytosol] -> ADP [cytosol] + Co2+ [periplasm] + H+ [cytosol] + Phosphate [cytosol]
   Genes: k141_93_73
   Rhea 32779, 32780; MetaNetX MNXR96819

34. Cobalt II transport via ABC system periplasm I
   ATP [cytosol] + Co2+ [periplasm] + H2O [cytosol] -> ADP [cytosol] + Co2+ [cytosol] + H+ [cytosol] + Phosphate [cytosol]
   Genes: k141_64_66
   Rhea 32779, 32780; MetaNetX MNXR96862

35. Cobalt (Co+2) transport out via proton antiport (periplasm)
   Co2+ [cytosol] + H+ [periplasm] -> Co2+ [periplasm] + H+ [cytosol]
   Genes: k141_51_201
   MetaNetX MNXR96820

36. Potassium ABC transporter (periplasm), EC 3.6.3.10, 3.6.3.12
   ATP [cytosol] + H2O [cytosol] + Potassium [periplasm] -> ADP [cytosol] + H+ [cytosol] + Potassium [cytosol] + Phosphate [cytosol]
   Genes: (k141_99_210 and k141_99_211) or (k141_99_209 and k141_99_210 and k141_99_211) or (k141_99_207 and k141_99_209 and k141_99_210 and k141_99_211)
   Rhea 16777, 16778; MetaNetX MNXR100657

37. Potassium transport out via proton antiport (periplasm)
   H+ [periplasm] + Potassium [cytosol] -> H+ [cytosol] + Potassium [periplasm]
   Genes: k141_85_69 or k141_93_63 or k141_95_167 or k141_98_9 or k141_9_34
   Rhea 29467, 29468; MetaNetX MNXR100939

38. Potassium transport in via proton symport (periplasm)
   H+ [periplasm] + Potassium [periplasm] -> H+ [cytosol] + Potassium [cytosol]
   Genes: k141_85_101 or k141_92_38 or k141_93_106 or k141_9_43 or (k141_92_38 and k141_9_44)
   Rhea 28490, 28491; MetaNetX MNXR100951

39. Manganese (Mn+2) transport out via proton antiport (periplasm)
   H+ [periplasm] + Manganese [cytosol] -> H+ [cytosol] + Manganese [periplasm]
   Genes: k141_51_201
   MetaNetX MNXR101669

40. Manganese Mn2 transport via ABC system periplasm, EC 3.6.3.35
   ATP [cytosol] + H2O [cytosol] + Manganese [periplasm] -> ADP [cytosol] + H+ [cytosol] + Manganese [cytosol] + Phosphate [cytosol]
   Genes: k141_59_101 or k141_84_20 or (k141_59_101 and k141_99_95) or (k141_86_41 and k141_99_95)
   Rhea 17365, 17366; MetaNetX MNXR101680

41. Nickle (Ni+2) ABC transporter (periplasm), EC 3.6.3.24
   ATP [cytosol] + H2O [cytosol] + Nickel [cytosol] -> ADP [cytosol] + H+ [cytosol] + Nickel [periplasm] + Phosphate [cytosol]
   Genes: k141_93_73
   Rhea 15557, 15558; MetaNetX MNXR101955

42. Nickel transport via ABC system (uptake, periplasm), EC 3.6.3.24
   ATP [cytosol] + H2O [cytosol] + Nickel [periplasm] -> ADP [cytosol] + H+ [cytosol] + Nickel [cytosol] + Phosphate [cytosol]
   Genes: k141_59_26 or k141_66_178
   Rhea 15557, 15558; MetaNetX MNXR101959

43. Nickle (Ni+2) transport out via proton antiport (periplasm)
   H+ [periplasm] + Nickel [cytosol] -> H+ [cytosol] + Nickel [periplasm]
   Genes: k141_51_201
   MetaNetX MNXR101956

44. Zinc (Zn+2) ABC transporter, efflux (periplasm), EC 3.6.3.5
   ATP [cytosol] + H2O [cytosol] + Zinc [cytosol] -> ADP [cytosol] + H+ [cytosol] + Phosphate [cytosol] + Zinc [periplasm]
   Genes: k141_93_73
   Rhea 20621, 20622; MetaNetX MNXR105277

45. Zinc (Zn+2) transport via ABC system (periplasm), EC 3.6.3.5
   ATP [cytosol] + H2O [cytosol] + Zinc [periplasm] -> ADP [cytosol] + H+ [cytosol] + Phosphate [cytosol] + Zinc [cytosol]
   Genes: k141_59_101 or (k141_59_101 and k141_99_95) or (k141_86_41 and k141_99_95)
   Rhea 29795, 29796; MetaNetX MNXR105281

46. Zinc (Zn+2) transport out via proton antiport (periplasm)
   H+ [periplasm] + Zinc [cytosol] -> H+ [cytosol] + Zinc [periplasm]
   Genes: k141_51_201
   Rhea 28839, 28840; MetaNetX MNXR105278